Pyrimidine catabolism in Enterococcus faecalis 12107
Subsystem of AGORA2 Enterococcus faecalis 12107, a genome-scale metabolic model of Enterococcus faecalis 12107, version 2.01. It holds 16 reactions and 10 genes.

1. Cytosine Deaminase (CSND), EC 3.5.4.1
   cytosine + Water + proton => Ammonium + uracil  (cytosol)
   Genes: UMM_RS05195 or UMM_RS05250

2. Pyrimidine-Nucleoside Phosphorylase (Uracil) (PYNP2r), EC 2.4.2.2, 2.4.2.3
   hydrogenphosphate + Uridine <=> alpha-D-Ribose 1-phosphate + uracil  (cytosol)
   Genes: UMM_RS04280

3. pyrimidine nucleoside phosphorylase cytosine (PYNP1r), EC 2.4.2.2
   cytosine + alpha-D-Ribose 1-phosphate <=> Cytidine + hydrogenphosphate  (cytosol)
   Genes: UMM_RS04280

4. Cytidine Deaminase (CYTD), EC 3.5.4.5
   Cytidine + Water + proton => Ammonium + Uridine  (cytosol)
   Genes: UMM_RS04290

5. DCMP Deaminase (DCMPDA), EC 3.5.4.12
   dCMP + Water + proton <=> dUMP + Ammonium  (cytosol)
   Genes: UMM_RS13330

6. 5-Nucleotidase (dUMP) (NTD1), EC 3.1.3.5, 3.1.3.89
   dUMP + Water => Deoxyuridine + hydrogenphosphate  (cytosol)
   Genes: UMM_RS03900

7. NAD dependent dihydoorotic acid dehydrogenase (DHORDnad)
   (S)-dihydroorotate + Nicotinamide adenine dinucleotide => proton + Nicotinamide adenine dinucleotide - reduced + Orotate  (cytosol)
   Genes: 1158664.3.1481_11.peg or 1158664.3.1482_10.peg

8. Dihydropyrimidinase (5, 6-Dihydrouracil) (DHPM1), EC 3.5.2.2
   5,6-dihydrouracil + Water => N-carbamoyl-beta-alaninate + proton  (cytosol)
   Genes: UMM_RS13735

9. Dihydropyrimidinase (Dihydrothymine) (DHPM2), EC 3.5.2.2
   5,6-dihydrothymine + Water => 3-Ureidoisobutyrate + proton  (cytosol)
   Genes: UMM_RS13735

10. DUTP Diphosphatase (DUTPDP), EC 3.6.1.-, 3.6.1.23, 3.6.1.9
   dUTP + Water => dUMP + proton + Diphosphate  (cytosol)
   Genes: UMM_RS03810

11. 5-Methylcytosine aminohydrolase (MCSNAH1r), EC 3.5.4.1
   5-Methylcytosine + Water + proton => Ammonium + Thymine  (cytosol)
   Genes: UMM_RS05195 or UMM_RS05250

12. 5-Nucleotidase (UMP) (NTD2), EC 3.1.3.5
   Water + UMP => hydrogenphosphate + Uridine  (cytosol)
   Genes: UMM_RS03900

13. 5-Nucleotidase (dCMP) (NTD3), EC 3.1.3.5, 3.1.3.89
   dCMP + Water => Deoxycytidine + hydrogenphosphate  (cytosol)
   Genes: UMM_RS03900

14. Deoxycytidine Deaminase (DCYTD), EC 3.5.4.5
   Deoxycytidine + Water + proton => Deoxyuridine + Ammonium  (cytosol)
   Genes: UMM_RS04290

15. 5-Nucleotidase (CMP) (NTD4), EC 3.1.3.5, 3.1.3.91
   CMP + Water => Cytidine + hydrogenphosphate  (cytosol)
   Genes: UMM_RS03900

16. 5-Nucleotidase (dTMP) (NTD5), EC 3.1.3.35, 3.1.3.5, 3.1.3.89
   dTMP + Water => hydrogenphosphate + Thymidine  (cytosol)
   Genes: UMM_RS03900

Genes: UMM_RS05195, UMM_RS05250, UMM_RS04290, UMM_RS13330, 1158664.3.1481_11.peg, 1158664.3.1482_10.peg, UMM_RS13735, UMM_RS03810, UMM_RS03900, UMM_RS04280